B_producta (DriesClose/Validation-PaRMMoSaHN): S-adenosyl-L-methionine salvage I
Organism: an organism or community that the file does not name
10 reactions and 5 genes.

1. S-Adenosyl-L-homocysteine homocysteinylribohydrolase (rxn00143_c0), EC 3.2.2.9
   H2O + S-Adenosyl-homocysteine <-> Adenine + S-Ribosylhomocysteine  (cytosol)
   Genes: OCPOBL_16615
   KEGG R00194; MetaNetX MNXR95625

2. Methylthioadenosine methylthioribohydrolase (rxn01021_c0), EC 3.2.2.9, 3.2.2.16
   H2O + 5-Methylthioadenosine <-> Adenine + 5-Methylthio-D-ribose  (cytosol)
   Genes: OCPOBL_16615
   KEGG R01401; MetaNetX MNXR101744

3. 5'-deoxyadenosine nuclosidase (rxn08013_c0), EC 3.2.2.9
   H2O + 5'-Deoxyadenosine <-> Adenine + 5'-deoxyribose  (cytosol)
   Genes: OCPOBL_16615
   MetaNetX MNXR95069

4. 5'-deoxyadenosine nuclosidase (rxn13649_c0), EC 3.2.2.9
   H2O + 5'-Deoxyadenosine <-> Adenine + 5-Deoxy-D-ribose  (cytosol)
   Genes: OCPOBL_16615
   MetaNetX MNXR95069

5. S-(5-deoxy-D-ribos-5-yl)-L-homocysteine homocysteine-lyase (rxn00955_c0), EC 4.4.1.21, 3.13.1.2
   H2O + S-Ribosylhomocysteine <-> Homocysteine + D-Ribose  (cytosol)
   Genes: OCPOBL_28720

6. 5-Methyltetrahydropteroyltri-L-glutamate:L-homocysteine S-methyltransferase (rxn03052_c0), EC 2.1.1.14
   Homocysteine + 5-Methyltetrahydropteroyltri-L-glutamate -> L-Methionine + Tetrahydropteroyltri-L-glutamate  (cytosol)
   KEGG R04405; MetaNetX MNXR101555

7. ATP:L-methionine S-adenosyltransferase (rxn00126_c0), EC 2.5.1.6, 2.4.2.13
   H2O + ATP + L-Methionine -> PPi + Phosphate + H+ + S-Adenosyl-L-methionine  (cytosol)
   Genes: OCPOBL_07870 or OCPOBL_17275 or OCPOBL_18300
   KEGG R00177; MetaNetX MNXR101407

8. 5-methyltetrahydropteroyltri-L-glutamate:L-selenohomocysteine Se-methyltransferase (rxn16206_c0), EC 2.1.1.13
   5-Methyltetrahydropteroyltri-L-glutamate + Selenohomocysteine <-> Tetrahydropteroyltri-L-glutamate + Selenomethionine  (cytosol)

9. ATP:L-selenomethione S-adenosyltransferase (rxn03264_c0), EC 2.5.1.6, 2.4.2.13
   H2O + ATP + Selenomethionine -> PPi + Phosphate + H+ + Se-Adenosylselenomethionine  (cytosol)
   Genes: OCPOBL_07870 or OCPOBL_17275 or OCPOBL_18300
   KEGG R04771; MetaNetX MNXR104321

10. S-ribosylhomocysteine lyase (rxn05958_c0), EC 4.4.1.21, 3.13.1.2
   S-Ribosylhomocysteine <-> Homocysteine + 4-5-dihydroxy-2-3-pentanedione  (cytosol)
   Genes: OCPOBL_28720
   KEGG R01291; MetaNetX MNXR104026